AGORA2 Escherichia coli BCE011 MS 01: Thiamine metabolism
Organism: Escherichia coli BCE011 MS 01
15 reactions and 19 genes.

1. 4-amino-5-hydroxymethyl-2-methylpyrimidine synthetase (AHMMPS)
   5-amino-1-(5-phospho-D-ribosyl)imidazole + H2O -> 4-Amino-5-hydroxymethyl-2-methylpyrimidine + glycolaldehyde + 0.5 O2 + phosphate  (cytosol)
   Genes: ECBCE011MS01_RS20950

2. hydroxymethylpyrimidine kinase (ATP) (HMPK1), EC 2.7.1.49
   4-Amino-5-hydroxymethyl-2-methylpyrimidine + ATP -> 4-Amino-2-methyl-5-phosphomethylpyrimidine + ADP + H+  (cytosol)
   Genes: ECBCE011MS01_RS10945

3. phosphomethylpyrimidine kinase (PMPK), EC 2.7.4.7
   4-Amino-2-methyl-5-phosphomethylpyrimidine + ATP -> 2-Methyl-4-amino-5-hydroxymethylpyrimidine diphosphate + ADP  (cytosol)
   Genes: 1116114.3.2161_18.peg

4. thiamine-phosphate diphosphorylase (TMPPP), EC 2.5.1.3
   2-Methyl-4-amino-5-hydroxymethylpyrimidine diphosphate + 4-Methyl-5-(2-phosphoethyl)-thiazole + H+ -> Diphosphate + Thiamin monophosphate  (cytosol)
   Genes: ECBCE011MS01_RS20945

5. Thiamin Phosphatase (THMP), EC 3.1.3.1, 3.1.3.100, 3.1.3.2
   H2O + Thiamin monophosphate -> phosphate + Thiamin  (cytosol)

6. thiamine kinase (TMK), EC 2.7.1.89
   ATP + Thiamin -> ADP + H+ + Thiamin monophosphate  (cytosol)
   Genes: ECBCE011MS01_RS05765 or WP_001116592.1

7. thiamine-phosphate kinase (TMPK), EC 2.7.4.16
   ATP + Thiamin monophosphate -> ADP + Thiamine diphosphate  (cytosol)
   Genes: ECBCE011MS01_RS02265

8. Thiamine-phosphate diphosphorylase (TMPPP_1)
   2-Methyl-4-amino-5-hydroxymethylpyrimidine diphosphate + 4-Methyl-5-[2-(phosphonooxy)ethyl]-1,3-thiazole-2-carboxylate + 2 H+ <-> CO2 + Diphosphate + Thiamin monophosphate  (cytosol)
   Genes: 1116114.3.4116_5.peg

9. thiaminase (TMN), EC 3.5.99.2
   H2O + Thiamin -> 4-Amino-5-hydroxymethyl-2-methylpyrimidine + 4-Methyl-5-(2-hydroxyethyl)-thiazole + H+  (cytosol)
   Genes: ECBCE011MS01_RS03450 or WP_001237072.1

10. hydroxyethylthiazole kinase (HETZK), EC 2.7.1.50
   4-Methyl-5-(2-hydroxyethyl)-thiazole + ATP -> 4-Methyl-5-(2-phosphoethyl)-thiazole + ADP + H+  (cytosol)
   Genes: WP_001195627.1 or ECBCE011MS01_RS10950

11. 4-amino-2-methyl-5-phosphomethylpyrimidine synthetase (AMPMS2)
   5-amino-1-(5-phospho-D-ribosyl)imidazole + H2O + NAD+ -> 4-Amino-2-methyl-5-phosphomethylpyrimidine + 2 Formate + 3 H+ + NADH  (cytosol)

12. 4-amino-2-methyl-5-phosphomethylpyrimidine synthetase (AMPMS3)
   5-amino-1-(5-phospho-D-ribosyl)imidazole + S-Adenosyl-L-methionine -> 4-Amino-2-methyl-5-phosphomethylpyrimidine + carbon monoxide + 5-Deoxyadenosine + Formate + 2 H+ + L-methionine  (cytosol)
   Genes: 1116114.3.4117_16.peg

13. tRNA uracil 4-sulfurtransferase (THII)
   Adenylyl-[ThiS protein] + S-sulfanylcysteine-[IscS protein] + NADPH <-> AMP + HS-[IscS protein] + NADP+ + Thiocarboxy-[ThiS protein]  (cytosol)
   Genes: 1116114.3.449_15.peg

14. Thiazole synthase (DXYTST)
   1-deoxy-D-xylulose 5-phosphate + Iminoglycine + Thiocarboxy-[ThiS protein] <-> 2-[(2R,5Z)-2-Carboxy-4-methylthiazol-5(2H)-ylidene]ethyl phosphate + 2 H2O + H+ + [ThiS protein]  (cytosol)
   Genes: 1116114.3.4113.peg

15. thiazole phosphate synthesis (THZPSN)
   ATP + L-cysteine + 1-deoxy-D-xylulose 5-phosphate + L-tyrosine -> 4-Hydroxy-benzyl alcohol + 4-Methyl-5-(2-phosphoethyl)-thiazole + L-alanine + AMP + CO2 + H2O + H+ + Diphosphate  (cytosol)
   Genes: unknown gene and WP_000577988.1 and unknown gene and ECBCE011MS01_RS20940 and ECBCE011MS01_RS20935 and ECBCE011MS01_RS20930

Genes: ECBCE011MS01_RS20950, 1116114.3.4117_16.peg, 1116114.3.4113.peg, WP_001195627.1, ECBCE011MS01_RS10950, ECBCE011MS01_RS10945, 1116114.3.2161_18.peg, 1116114.3.449_15.peg, WP_000577988.1, ECBCE011MS01_RS20940, ECBCE011MS01_RS20935, ECBCE011MS01_RS20930, ECBCE011MS01_RS05765, WP_001116592.1, ECBCE011MS01_RS03450, WP_001237072.1, ECBCE011MS01_RS02265, ECBCE011MS01_RS20945, 1116114.3.4116_5.peg